Methane metabolism in Lachnospiraceae bacterium 1_4_56FAA
Subsystem of 658655.0 (lanl/friendlyNets), a genome-scale metabolic model of Lachnospiraceae bacterium 1_4_56FAA. It holds 4 reactions and 6 genes.
The model file names no subsystems; reactions are grouped by the subsystem or pathway that their identifiers have in BiGG, VMH, KEGG or MetaCyc, so a group may be only a fragment of its pathway.

1. S-(hydroxymethyl)glutathione synthase (rxn04791_c0), EC 4.4.1.22
   Formaldehyde + GSH <-> S-(Hydroxymethyl)glutathione  (cytosol)

2. ATP:D-fructose-6-phosphate 1-phosphotransferase (rxn00545_c0), EC 2.7.1.11
   D-fructose-6-phosphate + ATP -> D-fructose-1,6-bisphosphate + ADP + H+  (cytosol)
   Genes: EGN36765.1 or EGN35191.1 or EGN31235.1 or EGN36737.1

3. D-Fructose-1,6-bisphosphate 1-phosphohydrolase (rxn00549_c0), EC 3.1.3.11
   H2O + D-fructose-1,6-bisphosphate -> Phosphate + D-fructose-6-phosphate  (cytosol)
   Genes: EGN37432.1

4. D-fructose-1,6-bisphosphate D-glyceraldehyde-3-phosphate-lyase (glycerone-phosphate-forming) (rxn00786_c0), EC 4.1.2.13
   D-fructose-1,6-bisphosphate <-> Glycerone-phosphate + Glyceraldehyde3-phosphate  (cytosol)
   Genes: EGN30981.1